Terpenoid backbone biosynthesis in an organism or community that the file does not name
Subsystem of gapfilled_cpd00264_c0 (C-CoMP-STC/GEM-mit1002), a genome-scale metabolic model of an organism or community that the file does not name. It holds 9 reactions and 9 genes.
The model file names no subsystems; reactions are grouped by the subsystem or pathway that their identifiers have in BiGG, VMH, KEGG or MetaCyc, so a group may be only a fragment of its pathway.

- NADP + 2-C-methyl-D-erythritol4-phosphate ⇌ NADPH + H+ + 1-deoxy-D-xylulose5-phosphate in the cytosol. 1-Deoxy-D-xylulose-5-phosphate isomeroreductase (EC 1.1.1.267), encoded by 984.
- 2 NADPH + 2 H+ + HMG-CoA → 2 NADP + CoA + Mevalonic acid in the cytosol. (R)-Mevalonate:NADP+ oxidoreductase (CoA acylating) (EC 1.1.1.34), encoded by 3531 or 776.
- NADH + H+ + 1-Hydroxy-2-methyl-2-butenyl 4-diphosphate → H2O + NAD + DMAPP in the cytosol. 1-hydroxy-2-methyl-2-(E)-butenyl 4-diphosphate reductase (dmpp) (EC 1.17.1.2), encoded by 2649.
- CTP + 2-C-methyl-D-erythritol4-phosphate → PPi + 4--cytidine5-diphospho-2-C-methyl-D-erythritol in the cytosol. CTP: 2-C-Methyl-D-erythritol 4-phosphate cytidylyltransferase (EC 2.7.7.60), encoded by 611.
- ATP + 4--cytidine5-diphospho-2-C-methyl-D-erythritol → ADP + H+ + 2-phospho-4--cytidine5-diphospho-2-C-methyl-D-erythritol in the cytosol. ATP:4-(Cytidine 5'-diphospho)-2-C-methyl-D-erythritol 2-phosphotransferase (EC 2.7.1.148), encoded by 1449.
- 2-phospho-4--cytidine5-diphospho-2-C-methyl-D-erythritol ⇌ CMP + 2-C-methyl-D-erythritol2-4-cyclodiphosphate in the cytosol. 2-Phospho-4-(cytidine 5'-diphospho)-2-C-methyl-D-erythritol CMP-lyase (cyclizing) (EC 4.6.1.12), encoded by 610.
- NADPH + H+ + 1-Hydroxy-2-methyl-2-butenyl 4-diphosphate → H2O + NADP + Isopentenyldiphosphate in the cytosol. isopentenyl-diphosphate:NAD(P)+ oxidoreductase (EC 1.17.1.2), encoded by 2649.
- Isopentenyldiphosphate + Geranyldiphosphate → PPi + H+ + Farnesyldiphosphate in the cytosol. Geranyl-diphosphate:isopentenyl-diphosphate geranyltrans-transferase (EC 2.5.1.10), encoded by 2602.
- 5 Isopentenyldiphosphate + Farnesyldiphosphate → 5 PPi + 5 H+ + Farnesylfarnesylgeraniol in the cytosol. (2E,6E)-farnesyl-diphosphate:isopentenyl-diphosphate farnesyltranstransferase (adding 5 isopentenyl units) (EC 2.5.1.90), encoded by 559.

Genes: 984, 3531, 776, 610, 1449, 2649, 611, 2602, 559